One subsystem of Path2Models BMID000000141100, a genome-scale metabolic model of Dickeya dadantii (strain Ech703): 14 reactions and 18 genes.
The model assigns no subsystems; reactions are grouped by the KEGG pathway of their KEGG reaction, so a group may be only a fragment of its pathway. Arrows are two-way because the pipeline did not curate directions.

1. (S)-3-Hydroxybutanoyl-CoA hydro-lyase, EC 4.2.1.-, 4.2.1.116, 4.2.1.17, 4.2.1.55
   H2O + crotonoyl-CoA(4-) <-> (S)-3-hydroxybutanoyl-CoA(4-)  (intracellular)
   Genes: Dd703_2597 or Dd703_3747 or MetaCyc_GHJU_1401_MONOMER

2. (S)-3-Hydroxybutanoyl-CoA:NAD+ oxidoreductase, EC 1.1.1.157, 1.1.1.211, 1.1.1.35
   H(+) + NADH(2-) + acetoacetyl-CoA(4-) <-> (S)-3-hydroxybutanoyl-CoA(4-) + NAD(+)  (intracellular)
   Genes: Dd703_2597 or Dd703_3747

3. 2-oxoadipate dehydrogenase complex, EC 1.2.1.52, 1.2.4.2, 1.8.1.4, 2.3.1.61
   CoA + 2-oxoadipate(2-) + NAD(+) <-> NADH(2-) + CO(2) + glutaryl-CoA(5-)  (intracellular)
   Genes: Dd703_1144

4. L-tryptophan:oxygen 2-oxidoreductase (decarboxylating), EC 1.13.12.3
   dioxygen + L-tryptophan zwitterion <-> CO(2) + H2O + indole-3-acetamide  (intracellular)

5. Indole-3-acetamide hydro-lyase, EC 4.2.1.84
   indole-3-acetamide <-> indole-3-acetonitrile + H2O  (intracellular)
   Genes: MetaCyc_GHJU_3772_MONOMER

6. 3-Indoleacetonitrile aminohydrolase, EC 3.5.5.1
   H(+) + indole-3-acetonitrile + 2 H2O <-> H(+) + NH4(+) + indole-3-acetate  (intracellular)
   Genes: Dd703_3697 or MetaCyc_GHJU_390_MONOMER or MetaCyc_GHJU_814_MONOMER or MetaCyc_GHJU_3772_MONOMER

7. Indole-3-acetaldehyde:NAD+ oxidoreductase, EC 1.2.1.3
   H2O + indole-3-acetaldehyde + NAD(+) <-> 2 H(+) + NADH(2-) + indole-3-acetate  (intracellular)
   Genes: MetaCyc_GHJU_74_MONOMER

8. Indole-3-acetamide amidohydrolase, EC 3.5.1.4
   H2O + indole-3-acetamide <-> NH4(+) + indole-3-acetate  (intracellular)
   Genes: MetaCyc_GHJU_921_MONOMER or MetaCyc_GHJU_1879_MONOMER or MetaCyc_GHJU_3520_MONOMER

9. L-tryptophan indole-lyase (deaminating; pyruvate-forming), EC 4.1.99.1
   H2O + L-tryptophan zwitterion <-> NH4(+) + pyruvate + indole  (intracellular)
   Genes: Dd703_0626 or MetaCyc_GHJU_639_MONOMER

10. 5-Hydroxyindoleacetaldehyde:NAD+ oxidoreductase, EC 1.2.1.3
   2 H(+) + NADH(2-) + (5-hydroxyindol-3-yl)acetate <-> (5-hydroxyindol-3-yl)acetaldehyde + H2O + NAD(+)  (intracellular)
   Genes: MetaCyc_GHJU_74_MONOMER

11. Acetyl-CoA:acetyl-CoA C-acetyltransferase, EC 2.3.1.16, 2.3.1.9
   CoA + acetoacetyl-CoA(4-) <-> 2 acetyl-CoA(4-)  (intracellular)
   Genes: Dd703_1373 or Dd703_1378

12. R02670, EC 1.11.1.21, 1.11.1.6
   2 H(+) + 2 hydrogen peroxide + 2 superoxide + Cinnavalininate <-> 2 3-hydroxyanthranilate + 4 dioxygen  (intracellular)
   Genes: Dd703_1362

13. L-Tryptophan:2-oxoglutarate aminotransferase, EC 2.6.1.27
   2-oxoglutarate + L-tryptophan zwitterion <-> 3-(indol-3-yl)pyruvate + L-glutamate  (intracellular)
   Genes: MetaCyc_GHJU_748_MONOMER

14. R04293
   H2O + quinolinate(2-) <-> cis,cis-2-amino-3-(3-oxoprop-1-enyl)but-2-enedioate  (intracellular)

Genes: Dd703_2597, Dd703_3747, MetaCyc_GHJU_1401_MONOMER, Dd703_1373, Dd703_1378, Dd703_1144, Dd703_0626, MetaCyc_GHJU_639_MONOMER, Dd703_3697, MetaCyc_GHJU_390_MONOMER, MetaCyc_GHJU_814_MONOMER, MetaCyc_GHJU_3772_MONOMER, Dd703_1362, MetaCyc_GHJU_74_MONOMER, MetaCyc_GHJU_748_MONOMER, MetaCyc_GHJU_921_MONOMER, MetaCyc_GHJU_1879_MONOMER, MetaCyc_GHJU_3520_MONOMER

Subsystem: Tryptophan metabolism